One subsystem of CS_bin_18_pep (JianfengLiu1/Biohydrogen_GEMs_iMeta), a genome-scale metabolic model of an organism or community that the file does not name: 3 reactions and 1 gene.
The model file names no subsystems; reactions are grouped by the subsystem or pathway that their identifiers have in BiGG, VMH, KEGG or MetaCyc, so a group may be only a fragment of its pathway.

- H2O + Thiamin monophosphate -> Phosphate + Thiamin in the cytosol. Thiamin phosphatase (EC 3.1.3.2), no gene assigned.
- ATP + Thiamin -> AMP + H+ + Thiamine diphosphate in the cytosol. Thiamine diphosphokinase (EC 2.7.6.2), encoded by CS_bin_18_GM001318.
- H2O + Thiamin -> 4-Amino-5-hydroxymethyl-2-methylpyrimidine + 4-Methyl-5-(2-hydroxyethyl)-thiazole + H+ in the cytosol. Thiaminase (EC 3.5.99.2), no gene assigned.

Subsystem: Thiamine metabolism